Cofactor and Prosthetic Group Biosynthesis in an organism or community that the file does not name (part 1 of 2)
Subsystem of iECOK1_1307 (pascalaldo/bigg_models_data), a genome-scale metabolic model of an organism or community that the file does not name. It holds 228 reactions and 180 genes.

1. acyl-carrier protein synthase, EC 2.7.8.7
   apoprotein + CoA → Adenosine 3',5'-bisphosphate + H+ + acyl carrier protein  (cytosol)
   Genes: ECOK1_3904 or ECOK1_2907

2. 4-amino-4-deoxychorismate synthase, EC 2.6.1.85
   chorismate + L-Glutamine → L-Glutamate + 4-amino-4-deoxychorismate  (cytosol)
   Genes: ECOK1_3780 and ECOK1_1929

3. 4-aminobenzoate synthase, EC 4.1.3.38
   4-amino-4-deoxychorismate → Pyruvate + H+ + 4-Aminobenzoate  (cytosol)
   Genes: ECOK1_1203

4. dihydropteroate synthase, EC 2.5.1.15
   6-hydroxymethyl-dihydropterin pyrophosphate + 4-Aminobenzoate → Dihydropteroate + Diphosphate  (cytosol)
   Genes: ECOK1_3598

5. dihydrofolate synthase, EC 6.3.2.12, 6.3.2.17
   ATP + L-Glutamate + Dihydropteroate → ADP + H+ + 7,8-Dihydrofolate + Phosphate  (cytosol)
   Genes: ECOK1_2548

6. dihydrofolate reductase, EC 1.5.1.3
   NADPH + H+ + 7,8-Dihydrofolate ⇌ 5,6,7,8-Tetrahydrofolate + NADP+  (cytosol)
   Genes: ECOK1_1725 or ECOK1_0047

7. 1-deoxy-D-xylulose 5-phosphate synthase, EC 2.2.1.7
   Pyruvate + Glyceraldehyde 3-phosphate + H+ → CO2 + 1-deoxy-D-xylulose 5-phosphate  (cytosol)
   Genes: ECOK1_0400

8. 1-deoxy-D-xylulose reductoisomerase, EC 1.1.1.267
   NADPH + 1-deoxy-D-xylulose 5-phosphate + H+ → NADP+ + 2-C-methyl-D-erythritol 4-phosphate  (cytosol)
   Genes: ECOK1_0174

9. 2-C-methyl-D-erythritol 4-phosphate cytidylyltransferase, EC 2.7.7.60
   CTP + 2-C-methyl-D-erythritol 4-phosphate + H+ → 4-(cytidine 5'-diphospho)-2-C-methyl-D-erythritol + Diphosphate  (cytosol)
   Genes: ECOK1_3126

10. 4-(cytidine 5'-diphospho)-2-C-methyl-D-erythritol kinase, EC 2.7.1.148
   ATP + 4-(cytidine 5'-diphospho)-2-C-methyl-D-erythritol → ADP + 2-phospho-4-(cytidine 5'-diphospho)-2-C-methyl-D-erythritol + H+  (cytosol)
   Genes: ECOK1_1361

11. 2-C-methyl-D-erythritol 2,4-cyclodiphosphate synthase, EC 4.6.1.12
   2-phospho-4-(cytidine 5'-diphospho)-2-C-methyl-D-erythritol → 2-C-methyl-D-erythritol 2,4-cyclodiphosphate + CMP  (cytosol)
   Genes: ECOK1_3125

12. 2C-methyl-D-erythritol 2,4 cyclodiphosphate dehydratase
   2 Flavodoxin reduced + H+ + 2-C-methyl-D-erythritol 2,4-cyclodiphosphate → H2O + 1-hydroxy-2-methyl-2-(E)-butenyl 4-diphosphate + 2 flavodoxin semi oxidized  (cytosol)
   Genes: (ECOK1_3282 and ECOK1_2863) or (ECOK1_0695 and ECOK1_2863)

13. 1-hydroxy-2-methyl-2-(E)-butenyl 4-diphosphate reductase (dmpp), EC 1.17.1.2
   1-hydroxy-2-methyl-2-(E)-butenyl 4-diphosphate + H+ + NADH → H2O + Dimethylallyl diphosphate + NAD+  (cytosol)
   Genes: ECOK1_0025

14. dimethylallyltranstransferase, EC 2.5.1.1
   Dimethylallyl diphosphate + Isopentenyl diphosphate → Diphosphate + Geranyl diphosphate  (cytosol)
   Genes: ECOK1_0401

15. geranyltranstransferase, EC 2.5.1.10
   Geranyl diphosphate + Isopentenyl diphosphate → Diphosphate + Farnesyl diphosphate  (cytosol)
   Genes: ECOK1_0401

16. Heme O synthase, EC 2.5.1.-
   H2O + Farnesyl diphosphate + Protoheme → Diphosphate + Heme O  (cytosol)
   Genes: ECOK1_0408

17. Octaprenyl pyrophosphate synthase, EC 2.5.1.90
   5 Isopentenyl diphosphate + Farnesyl diphosphate → all-trans-Octaprenyl diphosphate + 5 Diphosphate  (cytosol)
   Genes: ECOK1_3608

18. 1,4-dihydroxy-2-naphthoate octaprenyltransferase, EC 2.5.1.74
   all-trans-Octaprenyl diphosphate + H+ + 1,4-Dihydroxy-2-naphthoate → CO2 + 2-Demethylmenaquinol 8 + Diphosphate  (cytosol)
   Genes: ECOK1_4398

19. S-adenosylmethione:2-demthylmenaquinole methyltransferase (menaquinone 8), EC 2.1.1.163
   2-Demethylmenaquinol 8 + S-Adenosyl-L-methionine → Menaquinol 8 + S-Adenosyl-L-homocysteine + H+  (cytosol)
   Genes: ECOK1_4304

20. Hydroxybenzoate octaprenyltransferase, EC 2.5.1.39
   all-trans-Octaprenyl diphosphate + 4-Hydroxybenzoate → Diphosphate + 3-Octaprenyl-4-hydroxybenzoate  (cytosol)
   Genes: ECOK1_4527

21. Octaprenyl-hydroxybenzoate decarboxylase, EC 4.1.1.98
   3-Octaprenyl-4-hydroxybenzoate + H+ → CO2 + 2-Octaprenylphenol  (cytosol)
   Genes: ECOK1_4312 and ECOK1_2544

22. 2-Octaprenylphenol hydroxylase
   2-Octaprenylphenol + 0.5 O2 → 2-Octaprenyl-6-hydroxyphenol  (cytosol)
   Genes: ECOK1_4306

23. 2-octaprenyl-6-hydroxyphenol methylase, EC 2.1.1.222
   S-Adenosyl-L-methionine + 2-Octaprenyl-6-hydroxyphenol → S-Adenosyl-L-homocysteine + 2-Octaprenyl-6-methoxyphenol + H+  (cytosol)
   Genes: ECOK1_2466

24. 2-octaprenyl-6-methoxyphenol hydroxylase
   2-Octaprenyl-6-methoxyphenol + 0.5 O2 → 2-Octaprenyl-6-methoxy-1,4-benzoquinol  (cytosol)
   Genes: ECOK1_3294

25. 2-Octaprenyl-6-methoxy-benzoquinol methylase, EC 2.1.1.201
   2-Octaprenyl-6-methoxy-1,4-benzoquinol + S-Adenosyl-L-methionine → S-Adenosyl-L-homocysteine + 2-Octaprenyl-3-methyl-6-methoxy- 1,4-benzoquinol + H+  (cytosol)
   Genes: ECOK1_4304

26. 2-Octaprenyl-3-methyl-6-methoxy-1,4-benzoquinol hydroxylase
   0.5 O2 + 2-Octaprenyl-3-methyl-6-methoxy- 1,4-benzoquinol → 2-Octaprenyl-3-methyl-5-hydroxy-6-methoxy-1,4-benzoquinol  (cytosol)
   Genes: ECOK1_0666

27. 3-Dimethylubiquinonol 3-methyltransferase, EC 2.1.1.64
   S-Adenosyl-L-methionine + 2-Octaprenyl-3-methyl-5-hydroxy-6-methoxy-1,4-benzoquinol → S-Adenosyl-L-homocysteine + Ubiquinol-8 + H+  (cytosol)
   Genes: ECOK1_2466

28. 2-Octaprenyl-3-methyl-6-methoxy-1,4-benzoquinol hydroxylase (anaerobic)
   2 ATP + 3 H2O + 2-Octaprenyl-3-methyl-6-methoxy- 1,4-benzoquinol + NAD+ → 2 ADP + 2-Octaprenyl-3-methyl-5-hydroxy-6-methoxy-1,4-benzoquinol + 3 H+ + NADH + 2 Phosphate  (cytosol)

29. 2-octaprenyl-6-methoxyphenol hydroxylase (anaerobic)
   2 ATP + 3 H2O + 2-Octaprenyl-6-methoxyphenol + NAD+ → 2-Octaprenyl-6-methoxy-1,4-benzoquinol + 2 ADP + NADH + 3 H+ + 2 Phosphate  (cytosol)

30. 2-Octaprenylphenol hydroxylase (anaerobic)
   2 ATP + 3 H2O + 2-Octaprenylphenol + NAD+ → 2 ADP + NADH + 3 H+ + 2-Octaprenyl-6-hydroxyphenol + 2 Phosphate  (cytosol)

31. Undecaprenyl diphosphate synthase, EC 2.5.1, 2.5.1.31, 2.5.1.
   8 Isopentenyl diphosphate + Farnesyl diphosphate → Undecaprenyl diphosphate + 8 Diphosphate  (cytosol)
   Genes: ECOK1_0175

32. isopentenyl-diphosphate D-isomerase, EC 5.3.3.2
   Isopentenyl diphosphate ⇌ Dimethylallyl diphosphate  (cytosol)
   Genes: ECOK1_3275

33. 1-hydroxy-2-methyl-2-(E)-butenyl 4-diphosphate reductase (ipdp), EC 1.17.1.2
   1-hydroxy-2-methyl-2-(E)-butenyl 4-diphosphate + H+ + NADH → H2O + Isopentenyl diphosphate + NAD+  (cytosol)
   Genes: ECOK1_0025

34. 2C methyl D erythritol 2 4 cyclodiphosphate dehydratase
   2-C-methyl-D-erythritol 2,4-cyclodiphosphate + NADH → H2O + 1-hydroxy-2-methyl-2-(E)-butenyl 4-diphosphate + NAD+  (cytosol)
   Genes: ECOK1_2863

35. Pyridoxine 5'-phosphate synthase
   1-deoxy-D-xylulose 5-phosphate + NAD+ + O-Phospho-4-hydroxy-L-threonine → CO2 + 2 H2O + Pyridoxine 5'-phosphate + H+ + NADH + Phosphate  (cytosol)
   Genes: ECOK1_0053 and ECOK1_2908

36. pyridoxine 5'-phosphate oxidase (anaerboic
   Pyridoxine 5'-phosphate + NAD+ → Pyridoxal 5'-phosphate + H+ + NADH  (cytosol)

37. D-alanine transaminase
   Pyridoxal 5'-phosphate + D-Alanine → Pyruvate + Pyridoxamine 5'-phosphate  (cytosol)
   Genes: ECOK1_2895 or ECOK1_0872

38. hypothetical enyme, EC 3.1.3.74
   H2O + Pyridoxamine 5'-phosphate → Pyridoxamine + Phosphate  (cytosol)

39. pyridoxamine kinase, EC 2.7.1.35
   ATP + Pyridoxamine → ADP + Pyridoxamine 5'-phosphate + H+  (cytosol)
   Genes: ECOK1_2735

40. pyridoxamine 5'-phosphate oxidase, EC 1.4.3.5
   H2O + O2 + Pyridoxamine 5'-phosphate → Pyridoxal 5'-phosphate + Ammonium + Hydrogen peroxide  (cytosol)
   Genes: ECOK1_1756

41. alanine transaminase
   L-Alanine + Pyridoxal 5'-phosphate → Pyruvate + Pyridoxamine 5'-phosphate  (cytosol)
   Genes: ECOK1_0872 or ECOK1_2895

42. Pyridoxal 5-phosphate phosphatase, EC 3.1.3.74
   Pyridoxal 5'-phosphate + H2O → Pyridoxal + Phosphate  (cytosol)
   Genes: ECOK1_0428 or ECOK1_4276 or ECOK1_0767

43. pyridoxal kinase, EC 2.7.1.35
   ATP + Pyridoxal → Pyridoxal 5'-phosphate + ADP + H+  (cytosol)
   Genes: ECOK1_1754 or ECOK1_2735

44. pyridoxine 5'-phosphate oxidase, EC 1.4.3.5
   O2 + Pyridoxine 5'-phosphate → Pyridoxal 5'-phosphate + Hydrogen peroxide  (cytosol)
   Genes: ECOK1_1756

45. Pyridoxine 5-phosphate phosphatase, EC 3.1.3.74
   Pyridoxine 5'-phosphate + H2O → Pyridoxine + Phosphate  (cytosol)
   Genes: ECOK1_0767

46. pyridoxine kinase, EC 2.7.1.35
   ATP + Pyridoxine → ADP + Pyridoxine 5'-phosphate + H+  (cytosol)
   Genes: ECOK1_2735

47. thiazole phosphate synthesis
   ATP + IscS with bound sulfur + NADPH + H+ + 1-deoxy-D-xylulose 5-phosphate + dehydroglycine → IscS sulfur acceptor protein + 2 H2O + CO2 + AMP + 4-Methyl-5-(2-phosphoethyl)-thiazole + NADP+ + Diphosphate  (cytosol)
   Genes: ECOK1_2879 and ECOK1_4468 and ECOK1_4465 and ECOK1_0403 and ECOK1_4467

48. thiamine-phosphate diphosphorylase, EC 2.5.1.3
   2-Methyl-4-amino-5-hydroxymethylpyrimidine diphosphate + 4-Methyl-5-(2-phosphoethyl)-thiazole + H+ → Diphosphate + Thiamin monophosphate  (cytosol)
   Genes: ECOK1_4469

49. thiamine-phosphate kinase, EC 2.7.4.16
   ATP + Thiamin monophosphate → ADP + Thiamine diphosphate  (cytosol)
   Genes: ECOK1_0397

50. thiamin pyrophosphatase, EC 3.6.1, 3.6.1.-, 3.6.1.15
   H2O + Thiamine diphosphate → H+ + Thiamin monophosphate + Phosphate  (cytosol)
   Genes: ECOK1_1242

51. ThDP adenylyl transferase, EC 2.7.7
   ADP + Thiamine diphosphate + H+ → adenosine thiamine triphosphate + Phosphate  (cytosol)

52. ISC Cysteine desulfuration
   IscS sulfur acceptor protein + L-Cysteine → L-Alanine + IscS with bound sulfur  (cytosol)
   Genes: ECOK1_2879

53. 8-amino-7-oxononanoate synthase, EC 2.3.1.47
   L-Alanine + Pimeloyl-[acyl-carrier protein] → 8-Amino-7-oxononanoate + CO2 + acyl carrier protein  (cytosol)
   Genes: ECOK1_0778

54. adenosylmethionine-8-amino-7-oxononanoate transaminase, EC 2.6.1.62
   8-Amino-7-oxononanoate + S-Adenosyl-L-methionine ⇌ 7,8-Diaminononanoate + S-Adenosyl-4-methylthio-2-oxobutanoate  (cytosol)
   Genes: ECOK1_0776

55. dethiobiotin synthase, EC 6.3.3.3
   ATP + CO2 + 7,8-Diaminononanoate → Dethiobiotin + ADP + 3 H+ + Phosphate  (cytosol)
   Genes: ECOK1_0780

56. Biotin synthase
   [2Fe-2S] iron-sulfur cluster + Dethiobiotin + S-Adenosyl-L-methionine → 5'-Deoxyadenosine + L-Methionine + Biotin + [2Fe-1S] desulfurated iron-sulfur cluster + H+  (cytosol)
   Genes: ECOK1_0777

57. ISC [2Fe-2S] regeneration
   IscU scaffold protein + IscS with bound sulfur + [2Fe-1S] desulfurated iron-sulfur cluster → IscU with bound [2Fe-2S] cluster + IscS sulfur acceptor protein + 4 H+  (cytosol)
   Genes: ECOK1_2879 and ECOK1_2878

58. ISC [2Fe-2S] Synthesis II
   2 Fe2+ + 2 IscS with bound sulfur + FADH2 + IscU with bound [2Fe-2S] cluster → 2 IscS sulfur acceptor protein + FAD + 6 H+ + IscU with two bound [2Fe-2S] clusters  (cytosol)
   Genes: ECOK1_4254 and ECOK1_2879 and ECOK1_2878

59. ISC [4Fe-4S] Reduction
   FADH2 + 2 H+ + IscU with two bound [2Fe-2S] clusters → FAD + IscU with bound [4Fe-4S] cluster  (cytosol)
   Genes: ECOK1_2878

60. ISC [4Fe-4S] Transfer
   IscU with bound [4Fe-4S] cluster + 4 H+ → IscU scaffold protein + [4Fe-4S] iron-sulfur cluster  (cytosol)
   Genes: ECOK1_2877 and ECOK1_2878

61. iron-sulfur cluster damage (peroxide, spontaneous)
   2 H+ + 2 [4Fe-4S] iron-sulfur cluster + Hydrogen peroxide → 2 H2O + 2 Fe3+ + 2 [3Fe-4S] damaged iron-sulfur cluster  (cytosol)
   Genes: none (spontaneous)

62. iron-sulfur cluster repair
   [3Fe-4S] damaged iron-sulfur cluster + Fe2+ → [4Fe-4S] iron-sulfur cluster  (cytosol)
   Genes: ECOK1_4729

63. iron-sulfur cluster damage (nitrous oxide, spontaneous)
   2 Nitric oxide + 2 [4Fe-4S] iron-sulfur cluster + 2 H+ → H2O + 2 Fe3+ + 2 [3Fe-4S] damaged iron-sulfur cluster + Nitrous oxide  (cytosol)
   Genes: none (spontaneous)

64. Fe(III) reduction
   2 Fe3+ + FADH2 → 2 Fe2+ + FAD + 2 H+  (cytosol)
   Genes: ECOK1_4313

65. Ferrochelatase, EC 4.99.1.1
   Protoporphyrin + Fe2+ → 2 H+ + Protoheme  (cytosol)
   Genes: ECOK1_0458

66. ISC [2Fe-2S] Synthesis
   IscU scaffold protein + 2 Fe2+ + 2 IscS with bound sulfur + FADH2 → 2 IscS sulfur acceptor protein + FAD + IscU with bound [2Fe-2S] cluster + 6 H+  (cytosol)
   Genes: ECOK1_4254 and ECOK1_2879 and ECOK1_2878

67. ISC [2Fe-2S] Transfer
   IscU with bound [2Fe-2S] cluster + 4 H+ → [2Fe-2S] iron-sulfur cluster + IscU scaffold protein  (cytosol)
   Genes: ECOK1_2877 and ECOK1_2878

68. SUF [2Fe-2S] Synthesis
   ATP + SufBCD scaffold complex + 2 SufSE with bound sulfur + 2 Fe2+ + FADH2 + H2O → ADP + SufBCD with bound [2Fe-2S] cluster + FAD + 7 H+ + 2 SufSE sulfur acceptor complex + Phosphate  (cytosol)
   Genes: ECOK1_4254 and ECOK1_1803 and ECOK1_1802 and ECOK1_1801 and ECOK1_1799 and ECOK1_1800

69. SUF [2Fe-2S] Synthesis II
   ATP + H2O + 2 SufSE with bound sulfur + 2 Fe2+ + SufBCD with bound [2Fe-2S] cluster + FADH2 → ADP + SufBCD with two bound [2Fe-2S] clusters + FAD + Phosphate + 7 H+ + 2 SufSE sulfur acceptor complex  (cytosol)
   Genes: ECOK1_4254 and ECOK1_1803 and ECOK1_1802 and ECOK1_1801 and ECOK1_1799 and ECOK1_1800

70. SUF [4Fe-4S] Reduction
   FADH2 + SufBCD with two bound [2Fe-2S] clusters + 2 H+ → SufBCD with bound [4Fe-4S] cluster + FAD  (cytosol)
   Genes: ECOK1_1803 and ECOK1_1802 and ECOK1_1801

71. SUF [4Fe-4S] Transfer
   SufBCD with bound [4Fe-4S] cluster + 4 H+ → [4Fe-4S] iron-sulfur cluster + SufBCD scaffold complex  (cytosol)
   Genes: ECOK1_1804 and ECOK1_1803 and ECOK1_1802 and ECOK1_1801

72. Lipoate synthase
   2 S-Adenosyl-L-methionine + octanoate (protein bound) + [4Fe-4S] iron-sulfur cluster + H+ + NAD+ → [2Fe-2S] iron-sulfur cluster + lipoate (protein bound) + 2 5'-Deoxyadenosine + 2 L-Methionine + 2 Fe2+ + NADH  (cytosol)
   Genes: ECOK1_0638

73. 5'-deoxyadenosine nuclosidase
   H2O + 5'-Deoxyadenosine → 5'-deoxyribose + Adenine  (cytosol)
   Genes: ECOK1_0162

74. sirohydrochlorin ferrochelatase, EC 4.99.1.4
   Fe2+ + sirohydrochlorin → Siroheme + 3 H+  (cytosol)
   Genes: ECOK1_3787

75. SUF [2Fe-2S] regeneration
   ATP + H2O + SufSE with bound sulfur + [2Fe-1S] desulfurated iron-sulfur cluster + SufBCD scaffold complex → ADP + SufBCD with bound [2Fe-2S] cluster + 5 H+ + SufSE sulfur acceptor complex + Phosphate  (cytosol)
   Genes: ECOK1_1803 and ECOK1_1802 and ECOK1_1801 and ECOK1_1799 and ECOK1_1800

76. SUF [2Fe-2S] Transfer
   4 H+ + SufBCD with bound [2Fe-2S] cluster → [2Fe-2S] iron-sulfur cluster + SufBCD scaffold complex  (cytosol)
   Genes: ECOK1_1804 and ECOK1_1803 and ECOK1_1802 and ECOK1_1801

77. SUF Cysteine desulfuration
   L-Cysteine + SufSE sulfur acceptor complex → L-Alanine + SufSE with bound sulfur  (cytosol)
   Genes: ECOK1_1799 and ECOK1_1800

78. MoaD sulfuration (nadh, assumed)
   MoaD Protein with bound AMP + IscS with bound sulfur + NADH → MoaD Protein with thiocarboxylate + IscS sulfur acceptor protein + AMP + NAD+  (cytosol)
   Genes: ECOK1_2879 and ECOK1_0786

79. molybdopterin synthase
   Cu2+ + 2 MoaD Protein with thiocarboxylate + cyclic pyranopterin monophosphate → 2 MoaD Protein with carboxylate + 5 H+ + molybdopterin  (cytosol)
   Genes: ECOK1_0786 and ECOK1_0787

80. molybdopterin synthase sulfurylase
   ATP + MoaD Protein with carboxylate + H+ → MoaD Protein with bound AMP + Diphosphate  (cytosol)
   Genes: ECOK1_0828

81. molybdopterin adenylyltransferase, EC 2.7.7.75
   ATP + H+ + molybdopterin → adenylated molybdopterin + Diphosphate  (cytosol)
   Genes: ECOK1_0009

82. bis-molybdenum cofactor synthase
   adenylated molybdopterin + molybdenum cofactor → bis-molybdenum cofactor + AMP + Cu2+  (cytosol)
   Genes: ECOK1_0829

83. bis-molybdopterin guanine dinucleotide synthase (single GDP)
   bis-molybdenum cofactor + GTP + H+ → Diphosphate + bis-molybdopterin mono-guanine dinucleotide  (cytosol)
   Genes: ECOK1_4326 or (ECOK1_4326 and ECOK1_4325)

84. bis-molybdopterin guanine dinucleotide synthase
   GTP + H+ + bis-molybdopterin mono-guanine dinucleotide → bis-molybdopterin guanine dinucleotide + Diphosphate  (cytosol)
   Genes: ECOK1_4326 or (ECOK1_4326 and ECOK1_4325)

85. tungsten bispterin cofactor synthase
   adenylated molybdopterin + tungsten binding cofactor → tungsten bispterin cofactor + AMP + Cu2+  (cytosol)
   Genes: ECOK1_0829

86. tungsten bispterin guanine dinucleotide synthase (single GDP)
   tungsten bispterin cofactor + H+ + GTP → tungsten bispterin cofactor mono-guanine dinucleotide + Diphosphate  (cytosol)
   Genes: ECOK1_4326 or (ECOK1_4326 and ECOK1_4325)

87. tungsten bispterin guanine dinucleotide synthase
   tungsten bispterin cofactor mono-guanine dinucleotide + GTP + H+ → tungsten bispterin cofactor guanine dinucleotide + Diphosphate  (cytosol)
   Genes: ECOK1_4326 or (ECOK1_4326 and ECOK1_4325)

88. molybdenum cofactor synthase
   adenylated molybdopterin + Molybdate + 2 H+ → AMP + Cu2+ + molybdenum cofactor + H2O  (cytosol)
   Genes: ECOK1_0829

89. molybdopterin cytidine dinucleotide synthase
   CTP + molybdenum cofactor + H+ → molybdopterin cytosine dinucleotide + Diphosphate  (cytosol)
   Genes: ECOK1_3263

90. molybdopterin guanine dinucleotide synthase
   molybdenum cofactor + GTP + H+ → molybdopterin guanine dinucleotide + Diphosphate  (cytosol)
   Genes: ECOK1_4326 or (ECOK1_4326 and ECOK1_4325)

91. tungsten pterin cofactor synthase
   adenylated molybdopterin + tungstate + 2 H+ → tungsten binding cofactor + Cu2+ + AMP + H2O  (cytosol)
   Genes: ECOK1_0829

92. thiazole phosphate synthesis
   ATP + L-Cysteine + 1-deoxy-D-xylulose 5-phosphate + L-Tyrosine → L-Alanine + AMP + H2O + CO2 + 4-Methyl-5-(2-phosphoethyl)-thiazole + 4-Hydroxy-benzyl-alcohol + H+ + Diphosphate  (cytosol)
   Genes: ECOK1_2879 and ECOK1_4468 and (ECOK1_4465 and ECOK1_4466) and ECOK1_0403 and ECOK1_4467

93. gamma-glutamylcysteine synthetase, EC 6.3.2.2
   ATP + L-Cysteine + L-Glutamate → ADP + gamma-L-Glutamyl-L-cysteine + H+ + Phosphate  (cytosol)
   Genes: ECOK1_3058

94. glutathione synthetase, EC 6.3.2.3
   ATP + Glycine + gamma-L-Glutamyl-L-cysteine → Reduced glutathione + ADP + H+ + Phosphate  (cytosol)
   Genes: ECOK1_3335

95. formaldehyde glutathione ligase (spontaneous), EC 4.4.1.22
   Formaldehyde + Reduced glutathione ⇌ hydroxymethylglutathione  (cytosol)
   Genes: none (spontaneous)

96. formaldehyde dehydrogenase, EC 1.1.1, 1.1.1.284
   hydroxymethylglutathione + NAD+ ⇌ S-Formylglutathione + H+ + NADH  (cytosol)
   Genes: ECOK1_0340

97. S-Formylglutathione hydralase, EC 3.1.2.12
   H2O + S-Formylglutathione → Reduced glutathione + H+ + Formate  (cytosol)
   Genes: ECOK1_2386 or ECOK1_0339

98. glutathione oxidoreductase, EC 1.8.1.7
   Oxidized glutathione + NADPH + H+ ⇌ 2 Reduced glutathione + NADP+  (cytosol)
   Genes: ECOK1_3932

99. Glutamyl-tRNA synthetase, EC 6.1.1, 6.1.1.17, 6.1.1.24
   ATP + L-Glutamate + tRNA (Glu) → L-Glutamyl-tRNA(Glu) + AMP + Diphosphate  (cytosol)
   Genes: ECOK1_2714

100. glutamyl-tRNA reductase, EC 1.2.1.70
   L-Glutamyl-tRNA(Glu) + NADPH + H+ → L-Glutamate 1-semialdehyde + tRNA (Glu) + NADP+  (cytosol)
   Genes: ECOK1_1363

101. glutamate-1-semialdehyde aminotransferase, EC 5.4.3.8
   L-Glutamate 1-semialdehyde ⇌ 5-Amino-4-oxopentanoate  (cytosol)
   Genes: ECOK1_0157

102. porphobilinogen synthase, EC 4.2.1.24
   2 5-Amino-4-oxopentanoate → 2 H2O + Porphobilinogen + H+  (cytosol)
   Genes: ECOK1_0351

103. hydroxymethylbilane synthase, EC 2.5.1.61, 4.3.1.8
   H2O + 4 Porphobilinogen → 4 Ammonium + Hydroxymethylbilane  (cytosol)
   Genes: ECOK1_4252

104. uroporphyrinogen-III synthase, EC 4.2.1.75
   Hydroxymethylbilane → Uroporphyrinogen III + H2O  (cytosol)
   Genes: ECOK1_4251

105. uroporphyrinogen methyltransferase, EC 2.1.1.107
   Uroporphyrinogen III + 2 S-Adenosyl-L-methionine → dihydrosirohydrochlorin + 2 S-Adenosyl-L-homocysteine + H+  (cytosol)
   Genes: ECOK1_4250 or ECOK1_3787

106. sirohydrochlorin dehydrogenase (NAD), EC 1.3.1.76
   dihydrosirohydrochlorin + NAD+ → sirohydrochlorin + H+ + NADH  (cytosol)
   Genes: ECOK1_3787

107. Sirohydrochlorin cobaltochelatase, EC 4.99.1.3
   dihydrosirohydrochlorin + Co2+ → Cobalt-precorrin-2 + 2 H+  (cytosol)
   Genes: ECOK1_3787

108. uroporphyrinogen decarboxylase (uroporphyrinogen III), EC 4.1.1.37
   Uroporphyrinogen III + 4 H+ → 4 CO2 + Coproporphyrinogen III  (cytosol)
   Genes: ECOK1_4473